2702.461 (emmamglass/bacterialvaginosis_interactions): Pyrimidine metabolism
Organism: Gardnerella vaginalis
34 reactions and 34 genes.
The model file names no subsystems; reactions are grouped by the subsystem or pathway that their identifiers have in BiGG, VMH, KEGG or MetaCyc, so a group may be only a fragment of its pathway.
Identifiers like xpo:XPG1_2741 are KEGG genes, often of other species, which seem to stand in for this genome's matching genes.

reaction | equation | compartment | EC | gene rule | PMID
rxn15049_c: Cytidine-5'-Monophosphate Phosphoribohydrolase | H2O + CMP ⇌ Cytosine + alpha-D-Ribose 5-phosphate | cytosol | 3.2.2.10 | xpo:XPG1_2741 | -
rxn38060_c: CARBPSYN-RXN | H2CO3 + H2O + 2 ATP + L-Glutamine → 2 ADP + Phosphate + L-Glutamate + 2 H+ + Carbamoylphosphate | cytosol | 6.3.5.5 | gva:HMPREF0424_0918 or haxi:HAALTHF_04080n or gva:HMPREF0424_0917 | -
rxn35448_c: ASPCARBTRANS-RXN | Carbamoylphosphate + L-Aspartate → N-Carbamoyl-L-aspartate + Phosphate + H+ | cytosol | 2.1.3.2 | gva:HMPREF0424_0927 | -
rxn35449_c: Dihydroorotase | H+ + N-Carbamoyl-L-aspartate ⇌ H2O + S-Dihydroorotate | cytosol | 3.5.2.3 | gva:HMPREF0424_0926 | -
rxn01361_c: (S)-Dihydroorotate:Nad+ Oxidoreductase | S-Dihydroorotate + NAD ⇌ Orotate + NADH + H+ | cytosol | 1.3.1.14, 1.3.3.2 | gva:HMPREF0424_0923 | -
rxn38243_c: OPRT | Orotidylic acid + PPi + H+ ⇌ PRPP + Orotate | cytosol | 2.4.2.10 | bla:BLA_0674 or gva:HMPREF0424_0921 | -
rxn29942_c: UMP diphosphorylase | Uracil + PRPP → PPi + H+ + UMP | cytosol | 2.4.2.9 | gva:HMPREF0424_0079 | -
rxn32095_c: Ump Kinase | UMP + ATP + H+ ⇌ ADP + UDP | cytosol | 2.7.4.14, 2.7.4.22, 2.7.4.4 | ske:Sked_19860 or gva:HMPREF0424_0807 | -
rxn31059_c: Rxnqt-4150 | H2O + UMP → Uridine + Phosphate | cytosol | 3.1.3.5 | bana:BARAN1_0251 | -
rxn01366_c: Uridine:Phosphate Alpha-D-Ribosyltransferase | Phosphate + Uridine ⇌ Uracil + Ribose 1-phosphate | cytosol | 2.4.2.2, 2.4.2.3 | atm:ANT_25940 | -
rxn01799_c: deoxyuridine:orthophosphate 2-deoxy-D-ribosyltransferase | Phosphate + Deoxyuridine ⇌ deoxyribose-1-phosphate + Uracil | cytosol | 2.4.2.1, 2.4.2.23, 2.4.2.3 | atm:ANT_25940 | -
rxn31423_c: (S)-dihydroorotate:quinone oxidoreductase | Chinone + S-Dihydroorotate ⇌ Quinol + Orotate | cytosol | 1.3.5.2 | gva:HMPREF0424_0305 | -
rxn27766_c: Cytidylate Kinase | ATP + CMP + H+ ⇌ CDP + ADP | cytosol | 2.7.4.14, 2.7.4.25 | ske:Sked_19860 | -
rxn30430_c: 2'-Deoxycytidine diphosphate:oxidized-thioredoxin 2'-oxidoreductase | CDP + trdrd ⇌ H2O + dCDP + trdox | cytosol | 1.17.4.1 | gva:HMPREF0424_0176 or kcr:Kcr_0134 or jpo:G7058_09485 or gva:HMPREF0424_0177 | -
rxn28376_c: Cytidylate Kinase | dCMP + ATP + H+ ⇌ dCDP + ADP | cytosol | 2.7.4.14, 2.7.4.25 | ske:Sked_19860 | -
rxn32758_c: Thioredoxin Reductase (Nadph) | NADPH + H+ + trdox ⇌ NADP + trdrd | cytosol | 1.6.4.5, 1.8.1.9 | myv:G155_14230 or ffa:FFWV33_10370 or sfu:Sfum_3874 or gva:HMPREF0424_0054 | -
rxn30431_c: 2'-Deoxyuridine 5'-diphosphate:oxidized-thioredoxin | UDP + trdrd ⇌ dUDP + H2O + trdox | cytosol | 1.17.4.1 | gva:HMPREF0424_0176 or kcr:Kcr_0134 or jpo:G7058_09485 or gva:HMPREF0424_0177 | -
rxn30447_c: ATP:dUMP phosphotransferase | ATP + H+ + dUMP ⇌ ADP + dUDP | cytosol | 2.7.4.4, 2.7.4.9 | gva:HMPREF0424_1272 | -
rxn01678_c: Atp:Dudp Phosphotransferase | ATP + dUDP ⇌ ADP + dUTP | cytosol | 2.7.4.6 | - | -
rxn32257_c: Dutp Pyrophosphatase | dUTP + H2O → dUMP + PPi + 2 H+ | cytosol | 3.6.1.19, 3.6.1.23 | cst:CLOST_0588 or gva:HMPREF0424_0340 or gva:HMPREF0424_0703 | -
rxn32556_c: 5,10-Methylenetetrahydrofolate:dUMP C-methyltransferase | 5-10-Methylenetetrahydrofolate + dUMP → dTMP + Dihydrofolate | cytosol | 2.1.1.45 | gva:HMPREF0424_0404 | -
rxn29955_c: 5'-nucleotidase (dTMP) | H2O + dTMP → Thymidine + Phosphate | cytosol | 3.1.3.35, 3.1.3.5 | bana:BARAN1_0251 | -
rxn33672_c: Thymidylate Kinase | ATP + H+ + dTMP ⇌ dTDP + ADP | cytosol | 2.7.4.12, 2.7.4.13, 2.7.4.9 | gva:HMPREF0424_1272 | -
rxn01512_c: Atp:Dtdp Phosphotransferase | ATP + dTDP ⇌ TTP + ADP | cytosol | 2.7.4.6 | - | -
rxn29956_c: 5'-Nucleotidase (Dump) | H2O + dUMP → Deoxyuridine + Phosphate | cytosol | 3.1.3.5 | bana:BARAN1_0251 | -
rxn32567_c: Dctp Deaminase | dCTP + H2O + H+ ⇌ NH3 + dUTP | cytosol | 3.5.4.13 | gva:HMPREF0424_1348 | -
rxn29952_c: 5'-Nucleotidase (Dcmp) | H2O + dCMP → Deoxycytidine + Phosphate | cytosol | 3.1.3.-, 3.1.3.5 | bana:BARAN1_0251 | -
rxn32982_c: Cytidine-5'-Monophosphate Phosphohydrolase | H2O + CMP → Cytidine + Phosphate | cytosol | 3.1.3.5, 3.1.3.91 | bana:BARAN1_0251 | -
rxn00714_c: P1,P4-Bis(5'-Uridyl)-Tetraphosphate Uridylohydrolase | UppppU + H2O → UTP + H+ + UMP | cytosol | 3.6.1.17 | pas:Pars_2202 | -
rxn33242_c: CTP synthase | H2O + ATP + L-Glutamine + UTP → ADP + Phosphate + L-Glutamate + CTP + 2 H+ | cytosol | 6.3.4.2 | gva:HMPREF0424_0382 | -
rxn00407_c: CTP aminohydrolase | H2O + CTP + H+ ⇌ NH3 + UTP | cytosol | 3.5.4.13 | gva:HMPREF0424_1348 | -
rxn32058_c: Utp:Ammonia Ligase (Adp-Forming) | ATP + NH3 + UTP → ADP + Phosphate + CTP + 2 H+ | cytosol | 6.3.4.2 | gva:HMPREF0424_0382 | -
rxn02375_c: ATP:pseudouridine 5'-phosphotransferase | Pseudouridine + ATP ⇌ Pseudouridine 5'-phosphate + ADP + H+ | cytosol | 2.7.1.83 | gva:HMPREF0424_0317 | -
rxn38244_c: ODCase | H+ + Orotidylic acid → CO2 + UMP | cytosol | 4.1.1.23 | gva:HMPREF0424_0925 or gva:HMPREF0424_0916 | -

Genes: cst:CLOST_0588, gva:HMPREF0424_0340, gva:HMPREF0424_0703, myv:G155_14230, ffa:FFWV33_10370, sfu:Sfum_3874, gva:HMPREF0424_0054, xpo:XPG1_2741, gva:HMPREF0424_0927, gva:HMPREF0424_0918, haxi:HAALTHF_04080n, gva:HMPREF0424_0917, ske:Sked_19860, gva:HMPREF0424_0807, gva:HMPREF0424_0923, gva:HMPREF0424_0176, kcr:Kcr_0134, jpo:G7058_09485, gva:HMPREF0424_0177, gva:HMPREF0424_0382, gva:HMPREF0424_0404, bana:BARAN1_0251, gva:HMPREF0424_0926, gva:HMPREF0424_0079, gva:HMPREF0424_1272, pas:Pars_2202, bla:BLA_0674, gva:HMPREF0424_0921, gva:HMPREF0424_0317, gva:HMPREF0424_0305, gva:HMPREF0424_0925, gva:HMPREF0424_0916, atm:ANT_25940, gva:HMPREF0424_1348